Transport in an organism or community that the file does not name
Subsystem of Pan_Lac_Representatives-bigg2-Ila (Chrats-Melkonian/mi_cheese), a genome-scale metabolic model of an organism or community that the file does not name. It holds 41 reactions and 61 genes.

1. Glycerol transport via channel (GLYCt)
   Glycerol [extracellular space] → Glycerol [cytosol]
   Genes: OG19_CHCC11562_02387 or unknown gene or OG6558_CHCC12076_00417

2. D-glucose transport via PEP:Pyr PTS (GLCpts)
   Phosphoenolpyruvate [cytosol] + D-Glucose [extracellular space] → D-Glucose 6-phosphate [cytosol] + Pyruvate [cytosol]
   Genes: OG1006_CHCC12088_01370 and OG428_CHCC4433_00432 and (OG262_CHCC12001_01058 or OG240_CHCC3053_02279 or OG277_CHCC11877_00497)

3. L-alanine transaminase (ALATA_L), EC 2.6.1.2
   2-Oxoglutarate + L-Alanine ⇌ L-Glutamate + Pyruvate  (cytosol)
   Genes: OG1283_CHCC12087_00695

4. L lysine reversible transport via proton symport (LYSt2r)
   L-Lysine [extracellular space] + H+ [extracellular space] ⇌ H+ [cytosol] + L-Lysine [cytosol]
   Genes: unknown gene or OG12_llmg_2477

5. N acetylgalactosamine PTS (ACGALpts)
   Phosphoenolpyruvate [cytosol] + N Acetyl D galactosamine [extracellular space] → Pyruvate [cytosol] + N Acetyl D galactosamine 6 phosphate C8H16NO9P [cytosol]
   Genes: OG1006_CHCC12088_01370 and OG428_CHCC4433_00432

6. Mannitol transport via PEP:Pyr PTS (MNLpts)
   Phosphoenolpyruvate [cytosol] + D-Mannitol [extracellular space] → Pyruvate [cytosol] + D-Mannitol 1-phosphate [cytosol]
   Genes: OG1218_CHCC10675_01468 and OG1269_llmg_0022 and OG1006_CHCC12088_01370 and OG428_CHCC4433_00432

7. L valine reversible transport via proton symport (VALt2r_copy2)
   L-Valine [extracellular space] + H+ [extracellular space] ⇌ H+ [cytosol] + L-Valine [cytosol]
   Genes: OG1682_CHCC4421_00875

8. Uracil transport in via proton symport (URAt2)
   H+ [extracellular space] + Uracil [extracellular space] → H+ [cytosol] + Uracil [cytosol]
   Genes: OG194_CHCC10675_01287

9. N-Acetyl-D-glucosamine transport via PEP:Pyr PTS (ACGApts)
   N-Acetyl-D-glucosamine [extracellular space] + Phosphoenolpyruvate [cytosol] → Pyruvate [cytosol] + N-Acetyl-D-glucosamine 6-phosphate [cytosol]
   Genes: (OG1006_CHCC12088_01370 and OG428_CHCC4433_00432) or (OG1006_CHCC12088_01370 and OG428_CHCC4433_00432)

10. Ammonia reversible transport (NH4t)
   Ammonium [extracellular space] ⇌ Ammonium [cytosol]
   Genes: OG513_CHCC11806_00332

11. Phosphate transport via ABC system (PIabc), EC 3.6.3.27
   Phosphate [extracellular space] + H2O [cytosol] + ATP [cytosol] → 2 Phosphate [cytosol] + ADP [cytosol] + H+ [cytosol]
   Genes: OG10_CHCC13371_00275 and unknown gene and OG20_CHCC11877_00483 and OG261_CHCC11877_00485 and OG267_llmg_1898

12. Glycerol-3-phosphate : phosphate antiporter (GLYC3Pt6)
   Phosphate [cytosol] + Glycerol 3-phosphate [extracellular space] → Glycerol 3-phosphate [cytosol] + Phosphate [extracellular space]
   Genes: OG467_CHCC11563_00697

13. D galactose transport in via proton symport (GALt2)
   H+ [extracellular space] + D-Galactose [extracellular space] → D-Galactose [cytosol] + H+ [cytosol]
   Genes: OG1394_CHCC11563_01842

14. Glycine reversible transport via proton symport (GLYt2r_copy2)
   Glycine [extracellular space] + H+ [extracellular space] ⇌ H+ [cytosol] + Glycine [cytosol]
   Genes: unknown gene or OG15_CHCC3027_01266

15. Hypoxanthine reversible transport via proton symport (HXANt2r)
   H+ [extracellular space] + Hypoxanthine [extracellular space] → H+ [cytosol] + Hypoxanthine [cytosol]
   Genes: OG461_NP_267887.1

16. Guanine reversible transport via proton symport (GUAt2r)
   H+ [extracellular space] + Guanine [extracellular space] → Guanine [cytosol] + H+ [cytosol]
   Genes: OG461_NP_267887.1

17. L malate reversible transport via proton symport (MALt2r)
   H+ [extracellular space] + L-Malate [extracellular space] → L-Malate [cytosol] + H+ [cytosol]
   Genes: OG504_CHCC7249_01437

18. Xanthine transport in via proton symport (XANt2)
   Xanthine [extracellular space] + H+ [extracellular space] → H+ [cytosol] + Xanthine [cytosol]
   Genes: OG187_CHCC3053_03848

19. D-mannose transport via PEP:Pyr PTS (MANpts)
   Phosphoenolpyruvate [cytosol] + D-Mannose [extracellular space] → Pyruvate [cytosol] + D-Mannose 6-phosphate [cytosol]
   Genes: OG1006_CHCC12088_01370 and OG428_CHCC4433_00432 and (OG262_CHCC12001_01058 or OG240_CHCC3053_02279 or OG277_CHCC11877_00497)

20. L-glutamine transport via ABC system (GLNabc), EC 3.6.3.21
   L-Glutamine [extracellular space] + H2O [cytosol] + ATP [cytosol] → Phosphate [cytosol] + L-Glutamine [cytosol] + ADP [cytosol] + H+ [cytosol]
   Genes: OG8_CHCC4421_02383 and OG406_CHCC6052_01574

21. L isoleucine reversible transport via proton symport (ILEt2r_copy2)
   L-Isoleucine [extracellular space] + H+ [extracellular space] ⇌ L-Isoleucine [cytosol] + H+ [cytosol]
   Genes: OG1682_CHCC4421_00875

22. D-sorbitol transport via PEP:Pyr PTS (SBTpts)
   Phosphoenolpyruvate [cytosol] + D-Sorbitol [extracellular space] → Pyruvate [cytosol] + D-Sorbitol 6-phosphate [cytosol]
   Genes: OG1006_CHCC12088_01370 and OG428_CHCC4433_00432

23. Iron (III) transport via ABC system (FE3abc), EC 3.6.3.30
   H2O [cytosol] + ATP [cytosol] + Iron (Fe3+) [extracellular space] → Phosphate [cytosol] + H+ [cytosol] + ADP [cytosol] + Iron (Fe3+) [cytosol]
   Genes: OG1151_llmg_0346 and OG616_CHCC11806_01850 and OG609_CHCC11553_00584 and OG613_llmg_0349

24. Sulfate transport in via proton symport (SO4t2)
   H+ [extracellular space] + Sulfate [extracellular space] → H+ [cytosol] + Sulfate [cytosol]
   Genes: OG1553_CHCC12076_01976

25. L-glutamate transport via ABC system (GLUabc), EC 3.6.3.21
   L-Glutamate [extracellular space] + H2O [cytosol] + ATP [cytosol] → L-Glutamate [cytosol] + Phosphate [cytosol] + ADP [cytosol] + H+ [cytosol]
   Genes: unknown gene and OG768_CHCC3053_03020

26. Manganese transport via ABC system (MNabc), EC 3.6.3.35
   Manganese [extracellular space] + H2O [cytosol] + ATP [cytosol] → Manganese [cytosol] + Phosphate [cytosol] + ADP [cytosol] + H+ [cytosol]
   Genes: OG1789_CHCC10675_01222 and OG1934_CHCC10675_01221 and OG1994_CHCC4421_03533

27. Putrescine transport via ABC system (PTRCabc), EC 3.6.3.31
   H2O [cytosol] + Putrescine [extracellular space] + ATP [cytosol] → ADP [cytosol] + Phosphate [cytosol] + H+ [cytosol] + Putrescine [cytosol]
   Genes: OG500_CHCC11877_02217 and OG699_CHCC3027_01157 and OG708_CHCC3370_00516 and OG566_CHCC10675_01720

28. D-ribose transport via ABC system (RIBabc), EC 3.6.3.17
   D-Ribose [extracellular space] + H2O [cytosol] + ATP [cytosol] → D-Ribose [cytosol] + Phosphate [cytosol] + ADP [cytosol] + H+ [cytosol]
   Genes: OG2272_CHCC5614_01499 and OG1113_CHCC6086_02097 and OG2034_CHCC3370_00681

29. Sucrose transport via PEP:Pyr PTS (SUCpts)
   Phosphoenolpyruvate [cytosol] + Sucrose [extracellular space] → Pyruvate [cytosol] + Sucrose 6-phosphate [cytosol]
   Genes: (OG1006_CHCC12088_01370 and OG428_CHCC4433_00432) or (OG2662_CHCC4421_00501 and OG1006_CHCC12088_01370 and OG428_CHCC4433_00432)

30. Glycine betaine transport via ABC system (GLYBabc)
   H2O [cytosol] + ATP [cytosol] + Glycine betaine [extracellular space] → ADP [cytosol] + Phosphate [cytosol] + Glycine betaine [cytosol] + H+ [cytosol]
   Genes: (OG246_CHCC3053_02290 and OG163_CHCC3053_02289) or (OG1084_CHCC3053_00571 and OG1059_CHCC13371_00263)

31. Iron (II) transport via ABC system (FE2abc)
   Fe2+ [extracellular space] + H2O [cytosol] + ATP [cytosol] → Phosphate [cytosol] + Fe2+ [cytosol] + ADP [cytosol] + H+ [cytosol]
   Genes: OG1386_CHCC12001_00247

32. Choline transport via ABC system (CHLabc)
   Choline [extracellular space] + H2O [cytosol] + ATP [cytosol] → Phosphate [cytosol] + Choline [cytosol] + ADP [cytosol] + H+ [cytosol]
   Genes: OG246_CHCC3053_02290 and OG163_CHCC3053_02289

33. 2 Aminoethyl phosphonate AEP transport via ABC system (AEPabc)
   2 Aminoethyl phosphonate [extracellular space] + H2O [cytosol] + ATP [cytosol] → Phosphate [cytosol] + ADP [cytosol] + H+ [cytosol] + 2 Aminoethyl phosphonate [cytosol]
   Genes: (OG739_CHCC11806_00524 and OG1404_CHCC11547_01832 and OG1140_CHCC7249_01651) or (OG739_CHCC11806_00524 and OG1404_CHCC11547_01832 and OG687_CHCC11563_00771)

34. L-proline transport via ABC system (PROabc)
   L-Proline [extracellular space] + H2O [cytosol] + ATP [cytosol] → Phosphate [cytosol] + L-Proline [cytosol] + ADP [cytosol] + H+ [cytosol]
   Genes: OG1084_CHCC3053_00571 and OG1059_CHCC13371_00263

35. D-methionine transport via ABC system (METDabc)
   D-Methionine [extracellular space] + H2O [cytosol] + ATP [cytosol] → Phosphate [cytosol] + D-Methionine [cytosol] + ADP [cytosol] + H+ [cytosol]
   Genes: (OG761_CHCC5614_00556 and OG555_CHCC4421_02810 and unknown gene) or (OG4_CHCC12087_01670 and OG761_CHCC5614_00556 and OG555_CHCC4421_02810) or (OG761_CHCC5614_00556 and OG555_CHCC4421_02810 and unknown gene) or (OG761_CHCC5614_00556 and OG555_CHCC4421_02810 and unknown gene)

36. D-fructose transport via PEP:Pyr PTS (FRUpts)
   D-Fructose [extracellular space] + Phosphoenolpyruvate [cytosol] → D-Fructose 1-phosphate [cytosol] + Pyruvate [cytosol]
   Genes: (OG1006_CHCC12088_01370 and OG1451_CHCC6052_01694 and OG428_CHCC4433_00432) or (OG1006_CHCC12088_01370 and OG428_CHCC4433_00432 and (OG262_CHCC12001_01058 or OG240_CHCC3053_02279 or OG277_CHCC11877_00497))

37. D gluconate transport via proton symport (GLCNt2ir)
   H+ [extracellular space] + D Gluconate [extracellular space] ⇌ D Gluconate [cytosol] + H+ [cytosol]
   Genes: OG1070_CHCC11806_01318

38. L leucine reversible transport via proton symport (LEUt2r_copy2)
   H+ [extracellular space] + L-Leucine [extracellular space] ⇌ L-Leucine [cytosol] + H+ [cytosol]
   Genes: OG1682_CHCC4421_00875

39. Cellobiose transport via PEPPyr PTS (CELBpts)
   Phosphoenolpyruvate [cytosol] + Cellobiose [extracellular space] → Pyruvate [cytosol] + 6-Phospho-beta-D-glucosyl-(1,4)-D-glucose [cytosol]
   Genes: (OG1359_CHCC12076_00200 and OG362_CHCC5614_00726 and OG1074_CHCC3053_02267 and OG1006_CHCC12088_01370 and OG428_CHCC4433_00432) or (OG1006_CHCC12088_01370 and OG428_CHCC4433_00432)

40. D-serine transport via proton symport (DSERt2)
   H+ [extracellular space] + D-Serine [extracellular space] ⇌ D-Serine [cytosol] + H+ [cytosol]
   Genes: unknown gene or OG15_CHCC3027_01266

41. Trehalose transport via PEP:Pyr PTS (TREpts), EC 2.7.1.69
   Phosphoenolpyruvate [cytosol] + Trehalose [extracellular space] → Pyruvate [cytosol] + Alpha,alpha'-Trehalose 6-phosphate [cytosol]
   Genes: OG428_CHCC4433_00432 and OG1006_CHCC12088_01370 and OG1391_NP_266583.2